Valine, leucine and isoleucine biosynthesis in Phocaeicola plebeius CAG:211
Subsystem of 1263052.0 (lanl/friendlyNets), a genome-scale metabolic model of Phocaeicola plebeius CAG:211. It holds 12 reactions and 9 genes.
The model file names no subsystems; reactions are grouped by the subsystem or pathway that their identifiers have in BiGG, VMH, KEGG or MetaCyc, so a group may be only a fragment of its pathway.

1. acetyl-CoA:3-methyl-2-oxobutanoate C-acetyltransferase (thioester-hydrolysing, carboxymethyl-forming) (rxn00902_c0), EC 2.3.3.13, 4.1.3.12
   H2O + Acetyl-CoA + 3-Methyl-2-oxobutanoate => 2-Isopropylmalate + CoA + H+  (cytosol)
   Genes: CCZ88215.1

2. 2-Isopropylmalate hydro-lyase (rxn02789_c0), EC 4.2.1.33
   2-Isopropylmalate <=> H2O + 2-Isopropylmaleate  (cytosol)
   Genes: CCZ88214.1 or CCZ88213.1 or (CCZ88213.1 and CCZ88214.1)

3. 3-Isopropylmalate hydro-lyase (rxn02811_c0), EC 4.2.1.33
   3-Isopropylmalate <=> 2-Isopropylmaleate + H2O  (cytosol)
   Genes: CCZ88214.1 or CCZ88213.1 or (CCZ88213.1 and CCZ88214.1)

4. 3-Isopropylmalate:NAD+ oxidoreductase (rxn03062_c0), EC 1.1.1.85
   NAD + 3-Isopropylmalate <=> 2-isopropyl-3-oxosuccinate + NADH + H+  (cytosol)
   Genes: CCZ88211.1

5. 2-Oxo-4-methyl-3-carboxypentanoate decarboxylation (rxn01208_c0)
   H+ + 2-isopropyl-3-oxosuccinate => CO2 + 4MOP  (cytosol)

6. (2R,3S)-3-methylmalate:NAD+ oxidoreductase (rxn00735_c0), EC 1.1.1.85
   NADH + CO2 + 2-Oxobutyrate <=> D-erythro-3-Methylmalate + NAD  (cytosol)
   Genes: CCZ88211.1

7. (R)-2,3-Dihydroxy-3-methylbutanoate:NADP+ oxidoreductase (isomerizing) (rxn03068_c0), EC 1.1.1.86
   NADP + 2,3-Dihydroxy-isovalerate <=> 2-Oxo-3-hydroxyisovalerate + NADPH + H+  (cytosol)
   Genes: CCZ88269.1

8. rxn05109 (rxn05109_c0), EC 2.3.1.182
   H2O + Pyruvate + Acetyl-CoA => D-Citramalate + CoA + H+  (cytosol)
   Genes: CCZ88212.1

9. pyruvate:2-oxobutanoate acetaldehydetransferase (decarboxylating) (rxn08043_c0), EC 2.2.1.6
   Pyruvate + H+ + 2-Oxobutyrate => 2-Aceto-2-hydroxybutanoate + CO2  (cytosol)
   Genes: CCZ88266.1 or CCZ88267.1

10. (S)-2-Aceto-2-hydroxybutanoate:NADP+ oxidoreductase (isomerizing) (rxn03436_c0), EC 1.1.1.86, 5.4.99.3
   2-Aceto-2-hydroxybutanoate => (R)-3-Hydroxy-3-methyl-2-oxopentanoate  (cytosol)

11. (R)-2,3-Dihydroxy-3-methylpentanoate:NADP+ oxidoreductase (isomerizing) (rxn03435_c0), EC 1.1.1.86
   NADPH + H+ + (R)-3-Hydroxy-3-methyl-2-oxopentanoate => NADP + 2,3-Dihydroxy-3-methylvalerate  (cytosol)

12. (R)-2,3-Dihydroxy-3-methylpentanoate hydro-lyase (rxn03437_c0), EC 4.2.1.9
   2,3-Dihydroxy-3-methylvalerate => H2O + 3MOP  (cytosol)
   Genes: CCZ88265.1